AGORA2 Bacillus cereus VD142: Fructose and mannose metabolism
Organism: Bacillus cereus VD142
15 reactions and 34 genes.

1. ATP:erythritol 4-phosphotransferase (ETLPT)
   ATP + Erythritol <-> ADP + D-Erythritol 4-phosphate  (cytosol)
   Genes: IC3_RS01290 or WP_002087182.1

2. D-Fructose 1-Phosphate D-Glyceraldehyde-3-Phosphate-Lyase (FBA2), EC 4.1.2.13
   D-Fructose 1-phosphate <-> Dihydroxyacetone phosphate + D-Glyceraldehyde  (cytosol)
   Genes: IC3_RS20505

3. Triokinase (TRIOK), EC 2.7.1.28
   ATP + D-Glyceraldehyde -> ADP + Glyceraldehyde 3-phosphate + proton  (cytosol)
   Genes: IC3_RS02925 or IC3_RS06890 or IC3_RS26275 or WP_002091477.1 or IC3_RS00240 or WP_002090087.1 or IC3_RS23405 or IC3_RS27440

4. Fructose-2, 6-Bisphosphate 2-Phosphatase (FBP26), EC 3.1.3.46
   beta-D-fructofuranose 2,6-bisphosphate(4-) + Water -> D-Fructose 6-phosphate + hydrogenphosphate  (cytosol)
   Genes: IC3_RS12955

5. ADP:D-fructose-6-phosphate 1-phosphotransferase (ADP1P)
   ADP + D-Fructose 6-phosphate <-> AMP + D-Fructose 1,6-bisphosphate + proton  (cytosol)
   Genes: IC3_RS25310 or WP_002090929.1

6. ITP:D-fructose-6-phosphate 1-phosphotransferase (ITPF6PT)
   D-Fructose 6-phosphate + ITP(3-) <-> D-Fructose 1,6-bisphosphate + proton + IDP(3-)  (cytosol)
   Genes: IC3_RS19650 or WP_002009621.1 or IC3_RS19645

7. Mannose-6-Phosphate Isomerase (MAN6PI), EC 5.3.1.8
   D-Mannose 6-phosphate <-> D-Fructose 6-phosphate  (cytosol)
   Genes: IC3_RS23310 or WP_002090115.1 or IC3_RS17800 or IC3_RS16970

8. UTP:D-Fructose-6-Phosphate 1-Phosphotransferase (r0191)
   D-Fructose 6-phosphate + UTP -> D-Fructose 1,6-bisphosphate + proton + UDP  (cytosol)
   Genes: IC3_RS19650 or IC3_RS19645 or WP_002009621.1

9. Fucokinase (FK), EC 2.7.1.52
   ATP + L-fucose -> ADP + L-Fucose 1-phosphate + proton  (cytosol)
   Genes: IC3_RS04920 or WP_002087960.1 or WP_002086327.1 or IC3_RS10710

10. mannose-1-phosphate guanylyltransferase (MAN1PT), EC 2.7.7.13
   GTP + proton + D-Mannose 1-phosphate -> GDP-alpha-D-mannose(2-) + Diphosphate  (cytosol)
   Genes: IC3_RS13780 or IC3_RS13780

11. Phosphomannomutase (PMANM), EC 5.4.2.8
   D-Mannose 1-phosphate <-> D-Mannose 6-phosphate  (cytosol)
   Genes: IC3_RS13780

12. salicylaldehyde:NAD+ oxidoreductase (SCALDOR)
   Water + Nicotinamide adenine dinucleotide + Salicylaldehyde <-> 2 proton + Nicotinamide adenine dinucleotide - reduced + Salicylic acid, o-Hydroxybenzoic acid  (cytosol)
   Genes: WP_002014577.1 or IC3_RS07535 or WP_002085641.1 or IC3_RS11165

13. xylose isomerase (XYLI2), EC 5.3.1.5
   D-glucose <-> D-Fructose  (cytosol)
   Genes: IC3_RS22490 or WP_002015845.1

14. Hexokinase (D-Fructose:ATP) (HEX7), EC 2.7.1.1, 2.7.1.4
   ATP + D-Fructose -> ADP + D-Fructose 6-phosphate + proton  (cytosol)
   Genes: IC3_RS23295 or WP_002090121.1

15. UTP:D-Tagatose 6-phosphate 1-phosphotransferase (r0612)
   D-Tagatose 6-phosphate + UTP <-> proton + D-Tagatose 1,6-biphosphate + UDP  (cytosol)
   Genes: IC3_RS19650 or IC3_RS19645 or WP_002009621.1

Genes: IC3_RS25310, WP_002090929.1, IC3_RS01290, WP_002087182.1, IC3_RS20505, IC3_RS12955, IC3_RS04920, WP_002087960.1, WP_002086327.1, IC3_RS10710, IC3_RS23295, WP_002090121.1, IC3_RS19650, WP_002009621.1, IC3_RS19645, IC3_RS13780, IC3_RS23310, WP_002090115.1, IC3_RS17800, IC3_RS16970, WP_002014577.1, IC3_RS07535, WP_002085641.1, IC3_RS11165, IC3_RS02925, IC3_RS06890, IC3_RS26275, WP_002091477.1, IC3_RS00240, WP_002090087.1, IC3_RS23405, IC3_RS27440, IC3_RS22490, WP_002015845.1